Cardiolipin Biosynthesis CL(15:0/a-15:0/i-16:0/i-22:0) (SMP0222543, PW224236)

Organism: Homo sapiens
Category: Metabolite Pathway / Metabolic

Reactions among these elements:
1. Dihydroxyacetone phosphate + NADH => Glycerol 3-phosphate + NAD; catalyst: Glycerol-3-phosphate dehydrogenase [NAD(+)], cytoplasmic (GPD1)
2. CDP-DG(15:0/15:0) + Glycerol 3-phosphate => PGP(15:0/15:0) + Cytidine monophosphate; catalyst: CDP-diacylglycerol--glycerol-3-phosphate 3-phosphatidyltransferase, mitochondrial

Proteins:
Glycerol-3-phosphate dehydrogenase [NAD(+)], cytoplasmic (GPD1, P21695); 1-Acyl-sn-glycerol-3-phosphate acyltransferase epsilon (AGPAT5, Q9NUQ2); Phosphatidate cytidylyltransferase 2 (CDS2, O95674); CDP-diacylglycerol--glycerol-3-phosphate 3-phosphatidyltransferase, mitochondrial (PGS1, Q32NB8); Phosphatidylglycerophosphatase and protein-tyrosine phosphatase 1 (PTPMT1, Q8WUK0); Cardiolipin synthase (CRLS1, Q9UJA2); Glycerol-3-phosphate acyltransferase

Genes in the diagram:
GPAM

Metabolites:
CDP-DG(15:0/15:0); Coenzyme A; Cytidine monophosphate; Cytidine triphosphate; Dihydroxyacetone phosphate; Glycerol 3-phosphate; Hydrogen Ion; LysoPA(15:0/0:0); NAD; NADH; Oleoyl-CoA; PA(15:0/15:0); PG(16:0/16:0); PGP(15:0/15:0); Phosphate; Pyrophosphate; Tetradecanoyl-CoA ; Water

Description:
Cardiolipin (CL) is an important component of the inner mitochondrial membrane where it constitutes about 20% of the total lipid composition. It is essential for the optimal function of numerous enzymes that are involved in mitochondrial energy metabolism (Wikipedia). Cardiolipin biosynthesis occurs mainly in the mitochondria, but there also exists an alternative synthesis route for CDP-diacylglycerol that takes place in the endoplasmic reticulum. This second route may supplement this pathway. All membrane-localized enzymes are coloured dark green in the image. First, dihydroxyacetone phosphate (or glycerone phosphate) from glycolysis is used by the cytosolic enzyme glycerol-3-phosphate dehydrogenase [NAD(+)] to synthesize sn-glycerol 3-phosphate. Second, the mitochondrial outer membrane enzyme glycerol-3-phosphate acyltransferase esterifies an acyl-group to the sn-1 position of sn-glycerol 3-phosphate to form 1-acyl-sn-glycerol 3-phosphate (lysophosphatidic acid or LPA). Third, the enzyme 1-acyl-sn-glycerol-3-phosphate acyltransferase converts LPA into phosphatidic acid (PA or 1,2-diacyl-sn-glycerol 3-phosphate) by esterifying an acyl-group to the sn-2 position of the glycerol backbone. PA is then transferred to the inner mitochondrial membrane to continue cardiolipin synthesis. Fourth, magnesium-dependent phosphatidate cytidylyltransferase catalyzes the conversion of PA into CDP-diacylglycerol. Fifth, CDP-diacylglycerol--glycerol-3-phosphate 3-phosphatidyltransferase synthesizes phosphatidylglycerophosphate (PGP). Sixth, phosphatidylglycerophosphatase and protein-tyrosine phosphatase dephosphorylates PGP to form phosphatidylglycerol (PG). Last, cardiolipin synthase catalyzes the synthesis of cardiolipin by transferring a phosphatidyl group from a second CDP-diacylglycerol to PG. It requires a divalent metal cation cofactor.

References:
PMID 16678169, PMID 21173190, PMID 22409430, PMID 18238778, PMID 16460752, PMID 24549054, PMID 7772607, PMID 14702039, PMID 17974005